One subsystem of Path2Models BMID000000141678, a genome-scale metabolic model of Rhodopseudomonas palustris (strain DX-1): 23 reactions and 31 genes.
The model assigns no subsystems; reactions are grouped by the KEGG pathway of their KEGG reaction, so a group may be only a fragment of its pathway. Arrows are two-way because the pipeline did not curate directions.

reaction | equation | compartment | EC | gene rule | PMID
CDP-diacylglycerol:L-serine 3-phosphatidyltransferase | H(+) + CMP + 3-sn-phosphatidyl-L-serine ⇌ a CDP-diacylglycerol + L-serine | intracellular | 2.7.8.8 | Rpdx1_3502 or MetaCyc_GHQR_3547_MONOMER | -
CDP-diacylglycerol:choline O-phosphatidyltransferase | H(+) + a 1,2-diacyl-sn-glycero-3-phosphocholine + CMP ⇌ a CDP-diacylglycerol + choline | intracellular | 2.7.8.24 | Rpdx1_2835 or MetaCyc_GHQR_2870_MONOMER | -
CTP:phosphatidate cytidyltransferase | H(+) + diphosphate(3-) + a CDP-diacylglycerol ⇌ H(+) + a 1,2-diacylglycerol-3-phosphate + CTP(3-) | intracellular | 2.7.7.41 | Rpdx1_2588 or MetaCyc_GHQR_2622_MONOMER | -
acyl-CoA:1-acyl-sn-glycerol-3-phosphate 2-O-acyltransferase | a 1,2-diacylglycerol-3-phosphate + CoA ⇌ 1-acyl-sn-glycerol 3-phosphate + acyl-CoA | intracellular | 2.3.1.51 | Rpdx1_4548 or Rpdx1_4909 | -
acyl-CoA:sn-glycerol-3-phosphate 1-O-acyltransferase | CoA + 1-acyl-sn-glycerol 3-phosphate ⇌ acyl-CoA + sn-glycerol 3-phosphate(2-) | intracellular | 2.3.1.15 | Rpdx1_2305 or Rpdx1_2764 | -
sn-Glycerol-3-phosphate:NAD+ 2-oxidoreductase | H(+) + NADH(2-) + glycerone phosphate ⇌ sn-glycerol 3-phosphate(2-) + NAD(+) | intracellular | 1.1.1.261, 1.1.1.8, 1.1.1.94 | Rpdx1_0380 or MetaCyc_GHQR_4680_MONOMER | -
sn-Glycerol-3-phosphate:NADP+ 2-oxidoreductase | H(+) + NADPH + glycerone phosphate ⇌ NADP(+) + sn-glycerol 3-phosphate(2-) | intracellular | 1.1.1.261, 1.1.1.94 | Rpdx1_0380 or MetaCyc_GHQR_4680_MONOMER | -
sn-Glycerol-3-phosphate:(acceptor) 2-oxidoreductase | H(+) + sn-glycerol 3-phosphate(2-) + FAD ⇌ H(+) + FADH2 + glycerone phosphate | intracellular | 1.1.5.3, 1.1.99.5 | Rpdx1_4629 | -
CDP-diacylglycerol:sn-glycerol-3-phosphate 3-phosphatidyltransferase | H(+) + CMP + 3-(3-sn-phosphatidyl)-sn-glycerol 1-phosphate ⇌ a CDP-diacylglycerol + sn-glycerol 3-phosphate(2-) | intracellular | 2.7.8.5 | Rpdx1_1340 or Rpdx1_2377 or MetaCyc_GHQR_1355_MONOMER | -
Phosphatidylglycerophosphate phosphohydrolase | H2O + 3-(3-sn-phosphatidyl)-sn-glycerol 1-phosphate ⇌ sn-glycerol 3-phosphate(2-) + phosphate | intracellular | 3.1.3.27 | - | -
ATP:1,2-diacylglycerol 3-phosphotransferase | H(+) + a 1,2-diacylglycerol-3-phosphate + ADP ⇌ ATP + 1,2-diacyl-sn-glycerol | intracellular | 2.7.1.107 | MetaCyc_GHQR_3045_MONOMER or MetaCyc_GHQR_3566_MONOMER | -
S-adenosyl-L-methionine:1,2-diacyl-sn-glycerol 3-amino-3-carboxypropyltransferase | H(+) + a diacylglycerolhomoserine + 5'-S-methyl-5'-thioadenosine ⇌ S-adenosyl-L-methionine + 1,2-diacyl-sn-glycerol | intracellular | - | Rpdx1_0779 | -
S-Adenosyl-L-methionine:phosphatidyl-N-dimethylethanolamine N-methyltransferase | H(+) + a 1,2-diacyl-sn-glycero-3-phosphocholine + S-adenosyl-L-homocysteine ⇌ S-adenosyl-L-methionine + phosphatidyl-N,N-dimethylethanolamine | intracellular | 2.1.1.16, 2.1.1.71 | Rpdx1_0292 or Rpdx1_4145 or MetaCyc_GHQR_4194_MONOMER | -
S-Adenosyl-L-methionine:phosphatidyl-N-methylethanolamine N-methyltransferase | H(+) + S-adenosyl-L-homocysteine + phosphatidyl-N,N-dimethylethanolamine ⇌ S-adenosyl-L-methionine + phosphatidyl-N-methylethanolamine | intracellular | 2.1.1.16, 2.1.1.71 | Rpdx1_0292 or Rpdx1_4145 or MetaCyc_GHQR_4194_MONOMER | -
S-Adenosyl-L-methionine:phosphatidylethanolamine N-methyltransferase | H(+) + S-adenosyl-L-homocysteine + phosphatidyl-N-methylethanolamine ⇌ S-adenosyl-L-methionine + sn-glycero-3-phosphoethanolamine zwitterion | intracellular | 2.1.1.17 | Rpdx1_0292 or Rpdx1_4145 or MetaCyc_GHQR_4194_MONOMER or MetaCyc_GHQR_4278_MONOMER | -
S-adenosylmethionine:diacylglycerylhomoserine N-methyltransferase (diacylglyceryl-N,N,N-trimethylhomoserine-forming) | 3 H(+) + a diacylglyceryl-N,N,N-trimethylhomoserine + 3 S-adenosyl-L-homocysteine ⇌ a diacylglycerolhomoserine + 3 S-adenosyl-L-methionine | intracellular | - | Rpdx1_0778 | -
1-Acyl-sn-glycero-3-phosphoethanolamine aldehydohydrolase | H2O + 1-acyl-sn-glycero-3-phosphoethanolamine ⇌ H(+) + sn-glycero-3-phosphoethanolamine zwitterion + fatty acid anion | intracellular | 3.1.1.5 | Rpdx1_1051 | -
L-2-Lysophosphatidylethanolamine aldehydohydrolase | H2O + 2-acyl-sn-glycero-3-phosphoethanolamine ⇌ sn-glycero-3-phosphoethanolamine zwitterion + fatty acid anion | intracellular | 3.1.1.5 | Rpdx1_1051 | -
R02744 | H2O + 2-acylglycerophosphocholine ⇌ H(+) + L-alpha-glycerophosphocholine + fatty acid anion | intracellular | 3.1.1.5 | Rpdx1_1051 | -
1-Acyl-sn-glycero-3-phosphocholine acylhydrolase | H2O + 1-acylglycerophosphocholine ⇌ L-alpha-glycerophosphocholine + fatty acid anion | intracellular | 3.1.1.4, 3.1.1.5 | Rpdx1_1051 | -
Phsophatidyl-L-serine carboxy-lyase | H(+) + 3-sn-phosphatidyl-L-serine ⇌ CO(2) + sn-glycero-3-phosphoethanolamine zwitterion | intracellular | 4.1.1.65 | Rpdx1_3503 or MetaCyc_GHQR_3548_MONOMER | -
L-1-phosphatidylethanolamine:L-serine phosphatidyltransferase | ethanolamine + 3-sn-phosphatidyl-L-serine ⇌ sn-glycero-3-phosphoethanolamine zwitterion + L-serine | intracellular | 2.7.8.29 | Rpdx1_3503 | -
ethanolamine ammonia-lyase (acetaldehyde-forming) | NH4(+) + acetaldehyde ⇌ ethanolamine | intracellular | 4.3.1.7 | Rpdx1_1596 or Rpdx1_1598 or MetaCyc_GHQR_1611_MONOMER or MetaCyc_GHQR_1613_MONOMER | -

Subsystem: Glycerophospholipid metabolism